Porphyrin and chlorophyll metabolism in Lactiplantibacillus plantarum
Subsystem of Lactobacillus plantarum strain CIP104448 (Tjmoutinho/Lactobacillus), a genome-scale metabolic model of Lactiplantibacillus plantarum. It holds 16 reactions and 3 genes.
The model file names no subsystems; reactions are grouped by the subsystem or pathway that their identifiers have in BiGG, VMH, KEGG or MetaCyc, so a group may be only a fragment of its pathway.

- ATP + L-Glutamate + tRNA-Glu -> PPi + AMP + H+ + L-Glutamyl-tRNA-Glu in the cytosol. L-Glutamate:tRNA(Glu) ligase (AMP-forming) (EC 6.1.1.17, 6.1.1.24), encoded by 1590_._145_._peg_._2402.
- 2 H+ + Cobalt-precorrin 8 <-> Cobyrinate in the cytosol. precorrin-8X methylmutase (EC 5.4.1.2, 5.4.99.60), encoded by 1590_._145_._peg_._2807.
- 3 H+ + Precorrin 8 <-> Hydrogenobyrinate in the cytosol. Precorrin 8X 11,12-methylmutase (EC 5.4.1.2, 5.4.99.61), encoded by 1590_._145_._peg_._2807.
- Protoporphyrin + Fe2+ <-> Heme + 2 H+ in the cytosol. protoheme ferro-lyase (protoporphyrin-forming) (EC 4.99.1.1), encoded by 1590_._145_._peg_._3137.
- ATP + H+ + Cobinamide -> Triphosphate + Adenosyl cobinamide in the cytosol. ATP:cobinamide Cobeta-adenosyltransferase (EC 2.5.1.17), no gene assigned.
- ATP + Adenosyl cobinamide -> ADP + H+ + Adenosyl cobinamide phosphate in the cytosol. Adenosyl cobinamide kinase (EC 2.7.1.156), no gene assigned.
- GTP + Adenosyl cobinamide phosphate -> PPi + H+ + Adenosylcobinamide-GDP in the cytosol. Adenosyl cobinamide phosphate guanyltransferase (EC 2.7.7.62), no gene assigned.
- alpha-Ribazole + Adenosylcobinamide-GDP -> H+ + GMP + Calomide in the cytosol. Adenosylcobalamin 5'-phosphate synthase (EC 2.7.8.26), no gene assigned.
- Nicotinate ribonucleotide + Dimethylbenzimidazole -> H+ + Niacin + alpha-Ribazole 5'-phosphate in the cytosol. Nicotinate-nucleotide:dimethylbenzimidazole phospho-D-ribosyltransferase (EC 2.4.2.21), no gene assigned.
- H2O + alpha-Ribazole 5'-phosphate -> Phosphate + alpha-Ribazole in the cytosol. alpha-ribazole 5-phosphate phosphatase (EC 3.1.3.73), no gene assigned.
- 6 H2O + 2 Protoporphyrin -> 3 O2 + 2 ProtoporphyrinogenIX in the cytosol. Protoporphyrinogen-IX:oxygen oxidoreductase (EC 1.3.3.4), no gene assigned.
- 2 H2O + 2 CO2 + ProtoporphyrinogenIX -> O2 + 2 H+ + CoproporphyrinogenIII in the cytosol. Coproporphyrinogen:oxygen oxidoreductase(decarboxylating) (EC 1.3.3.3), no gene assigned.
- 4 CO2 + CoproporphyrinogenIII -> 4 H+ + UroporphyrinogenIII in the cytosol. Uroporphyrinogen-III carboxy-lyase (EC 4.1.1.37), no gene assigned.
- 2 S-Adenosyl-L-methionine + UroporphyrinogenIII -> 2 S-Adenosyl-homocysteine + H+ + Precorrin 2 in the cytosol. S-Adenosyl-L-methionine:uroporphyrin-III C-methyltransferase (EC 2.1.1.107), no gene assigned.
- NAD + Precorrin 2 -> NADH + 2 H+ + Sirohydrochlorin in the cytosol. S-Adenosyl-L-methionine:uroporphyrin-III C-methyltransferase (EC 1.3.1.76), no gene assigned.
- Sirohydrochlorin + Fe2+ -> 2 H+ + Siroheme in the cytosol. S-Adenosyl-L-methionine:uroporphyrin-III C-methyltransferase (EC 4.99.1.4), no gene assigned.